Pathway: Metabolic pathways - Acidithiobacillus sulfuriphilus (part 2 of 3)
KEGG pathway asuu01100
Organism: Acidithiobacillus sulfuriphilus (Prokaryotes > Bacteria > other Pseudomonadota > Acidithiobacillus)
Projected from a reference pathway through KEGG orthologs, so not all of it need apply to this organism.
Only part of this genome's gene assignments is listed here.

[KDO2-lipid A biosynthesis, Raetz pathway, LpxL-LpxM type (module M00060, partly present)]
(10) Lauroyl-KDO2-lipid IV(A) <=> KDO2-lipid A. Reaction R05075.

[PreQ1 biosynthesis, GTP => 7-Aminomethyl-7-deazaguanine (module M00988, partly present)]
(1) GTP <=> Formamidopyrimidine nucleoside triphosphate. GTP + H2O <=> Formamidopyrimidine nucleoside triphosphate (R00428, EC 3.5.4.16). Catalysed by GTP cyclohydrolase IB: folE2 (EC580_006205).
(2) Formamidopyrimidine nucleoside triphosphate <=> 2,5-Diaminopyrimidine nucleoside triphosphate. Formamidopyrimidine nucleoside triphosphate + H2O <=> 2,5-Diaminopyrimidine nucleoside triphosphate + Formate (R05046, EC 3.5.4.16). Catalysed by GTP cyclohydrolase IB: folE2.
(3) 2,5-Diaminopyrimidine nucleoside triphosphate <=> 2,5-Diamino-6-(5'-triphosphoryl-3',4'-trihydroxy-2'-oxopentyl)-amino-4-oxopyrimidine (R05048, EC 3.5.4.16). Catalysed by GTP cyclohydrolase IB: folE2.
(4) 2,5-Diamino-6-(5'-triphosphoryl-3',4'-trihydroxy-2'-oxopentyl)-amino-4-oxopyrimidine <=> 7,8-Dihydroneopterin 3'-triphosphate. 7,8-Dihydroneopterin 3'-triphosphate + H2O <=> 2,5-Diamino-6-(5'-triphosphoryl-3',4'-trihydroxy-2'-oxopentyl)-amino-4-oxopyrimidine (R04639, EC 3.5.4.16). Catalysed by GTP cyclohydrolase IB: folE2.
(5) 7,8-Dihydroneopterin 3'-triphosphate <=> 6-Carboxy-5,6,7,8-tetrahydropterin. Reaction R09959.
(6) 6-Carboxy-5,6,7,8-tetrahydropterin <=> 7-Carboxy-7-carbaguanine. 6-Carboxy-5,6,7,8-tetrahydropterin <=> 7-Carboxy-7-carbaguanine + Ammonia (R10002, EC 4.3.99.3). Catalysed by 7-carboxy-7-deazaguanine synthase: queE (EC580_013405).
(7) 7-Carboxy-7-carbaguanine <=> 7-Cyano-7-carbaguanine. 2 ATP + Ammonia + 7-Carboxy-7-carbaguanine <=> 2 AMP + 2 Diphosphate + 7-Cyano-7-carbaguanine (R09978, EC 6.3.4.20). Catalysed by 7-cyano-7-deazaguanine synthase: queC (EC580_013410).
(8) 7-Cyano-7-carbaguanine <=> 7-Aminomethyl-7-carbaguanine. 7-Aminomethyl-7-carbaguanine + 2 NADP+ <=> 7-Cyano-7-carbaguanine + 2 NADPH + 2 H+ (R07605, EC 1.7.1.13). Catalysed by 7-cyano-7-deazaguanine reductase: queF (EC580_006725).

[Lysine biosynthesis, succinyl-DAP pathway, aspartate => lysine (module M00016, partly present)]
(1) L-Aspartate <=> 4-Phospho-L-aspartate. Reaction R00480.
(2) 4-Phospho-L-aspartate <=> L-Aspartate 4-semialdehyde. Reaction R02291.
(3) L-Aspartate 4-semialdehyde <=> (2S,4S)-4-Hydroxy-2,3,4,5-tetrahydrodipicolinate. L-Aspartate 4-semialdehyde + Pyruvate <=> (2S,4S)-4-Hydroxy-2,3,4,5-tetrahydrodipicolinate + H2O (R10147, EC 4.3.3.7). Catalysed by 4-hydroxy-tetrahydrodipicolinate synthase: dapA (EC580_009655).
(4) (2S,4S)-4-Hydroxy-2,3,4,5-tetrahydrodipicolinate <=> 2,3,4,5-Tetrahydrodipicolinate. 2,3,4,5-Tetrahydrodipicolinate + NAD+ + H2O <=> (2S,4S)-4-Hydroxy-2,3,4,5-tetrahydrodipicolinate + NADH + H+ (R04198, EC 1.17.1.8). Catalysed by 4-hydroxy-tetrahydrodipicolinate reductase: dapB (EC580_010140). Alternatively: 2,3,4,5-Tetrahydrodipicolinate + NADP+ + H2O <=> (2S,4S)-4-Hydroxy-2,3,4,5-tetrahydrodipicolinate + NADPH + H+ (R04199, EC 1.17.1.8). Catalysed by 4-hydroxy-tetrahydrodipicolinate reductase: dapB.
(5) 2,3,4,5-Tetrahydrodipicolinate <=> N-Succinyl-2-L-amino-6-oxoheptanedioate. Succinyl-CoA + 2,3,4,5-Tetrahydrodipicolinate + H2O <=> CoA + N-Succinyl-2-L-amino-6-oxoheptanedioate (R04365, EC 2.3.1.117). Catalysed by 2,3,4,5-tetrahydropyridine-2,6-dicarboxylate N-succinyltransferase: dapD (EC580_006335).
(6) N-Succinyl-2-L-amino-6-oxoheptanedioate <=> N-Succinyl-LL-2,6-diaminoheptanedioate. Reaction R04475.
(7) N-Succinyl-LL-2,6-diaminoheptanedioate <=> LL-2,6-Diaminoheptanedioate. N-Succinyl-LL-2,6-diaminoheptanedioate + H2O <=> Succinate + LL-2,6-Diaminoheptanedioate (R02734, EC 3.5.1.18). Catalysed by succinyl-diaminopimelate desuccinylase: dapE (EC580_006330).
(8) LL-2,6-Diaminoheptanedioate <=> meso-2,6-Diaminoheptanedioate. Reaction R02735.
(9) meso-2,6-Diaminoheptanedioate <=> L-Lysine. meso-2,6-Diaminoheptanedioate <=> L-Lysine + CO2 (R00451, EC 4.1.1.20). Catalysed by diaminopimelate decarboxylase: lysA (EC580_012835).

[Heme biosynthesis, bacteria, glutamyl-tRNA => coproporphyrin III => heme (module M00926, partly present)]
(1) L-Glutamyl-tRNA(Glu) <=> (S)-4-Amino-5-oxopentanoate. Reaction R04109 (hemA), as in step 2 of module M00121.
(2) (S)-4-Amino-5-oxopentanoate <=> 5-Aminolevulinate. Reaction R02272.
(3) 5-Aminolevulinate <=> Porphobilinogen. Reaction R00036 (hemB), as in step 4 of module M00121.
(4) Porphobilinogen <=> Hydroxymethylbilane. Reaction R00084 (hemC), as in step 5 of module M00121.
(5) Hydroxymethylbilane <=> Uroporphyrinogen III. Reaction R03165.
(6) Uroporphyrinogen III <=> Coproporphyrinogen III. Reaction R03197 (hemE), as in step 7 of module M00121.
(7) Coproporphyrinogen III <=> Coproporphyrin III. Coproporphyrinogen III + 3 Oxygen <=> Coproporphyrin III + 3 Hydrogen peroxide (R04178, EC 1.3.3.15). Catalysed by protoporphyrinogen/coproporphyrinogen III oxidase: hemG.
(8) Coproporphyrin III <=> Fe-coproporphyrin III. Fe-coproporphyrin III + 2 H+ <=> Coproporphyrin III + Fe2+ (R11329, EC 4.99.1.9). Catalysed by protoporphyrin/coproporphyrin ferrochelatase: hemH.
(9) Fe-coproporphyrin III <=> Heme. Reaction R11522.

[Ubiquinone biosynthesis, prokaryotes, chorismate (+ polyprenyl-PP) => ubiquinol (module M00117, partly present)]
(1) Chorismate <=> 4-Hydroxybenzoate. 4-Hydroxybenzoate + Pyruvate <=> Chorismate (R01302, EC 4.1.3.40). Catalysed by chorismate lyase: EC580_001765; chorismate lyase / 3-hydroxybenzoate synthase: EC580_003055.
(2) 4-Hydroxybenzoate + all-trans-Polyprenyl diphosphate <=> 4-Hydroxy-3-polyprenylbenzoate. all-trans-Polyprenyl diphosphate + 4-Hydroxybenzoate <=> 4-Hydroxy-3-polyprenylbenzoate + Diphosphate (R05000, EC 2.5.1.39). Catalysed by 4-hydroxybenzoate polyprenyltransferase: ubiA (EC580_001760).
(3) 4-Hydroxy-3-polyprenylbenzoate <=> 2-Polyprenylphenol. Reaction R04985.
(4) 2-Polyprenylphenol <=> 2-Polyprenyl-6-hydroxyphenol. Reaction R08768.
(5) 2-Polyprenyl-6-hydroxyphenol <=> 2-Polyprenyl-6-methoxyphenol. 2-Polyprenyl-6-hydroxyphenol + S-Adenosyl-L-methionine <=> 2-Polyprenyl-6-methoxyphenol + S-Adenosyl-L-homocysteine (R08769, EC 2.1.1.222). Catalysed by 2-polyprenyl-6-hydroxyphenyl methylase / 3-demethylubiquinone-9 3-methyltransferase: ubiG (EC580_006355).
(6) 2-Polyprenyl-6-methoxyphenol <=> 2-Methoxy-6-all-trans-polyprenyl-1,4-benzoquinol. Reaction R12658.
(7) 2-Methoxy-6-all-trans-polyprenyl-1,4-benzoquinol <=> 5-Methoxy-2-methyl-3-(all-trans-polyprenyl)benzene-1,4-diol. Reaction R09737.
(8) 5-Methoxy-2-methyl-3-(all-trans-polyprenyl)benzene-1,4-diol <=> 3-Demethylubiquinol. 5-Methoxy-2-methyl-3-(all-trans-polyprenyl)benzene-1,4-diol + Reduced acceptor + Oxygen <=> 3-Demethylubiquinol + Acceptor + H2O (R12067, EC 1.14.99.60). Catalysed by 3-demethoxyubiquinol 3-hydroxylase: EC580_007785.
(9) 3-Demethylubiquinol <=> Ubiquinol. S-Adenosyl-L-methionine + 3-Demethylubiquinol <=> S-Adenosyl-L-homocysteine + Ubiquinol (R12657, EC 2.1.1.64). Catalysed by 2-polyprenyl-6-hydroxyphenyl methylase / 3-demethylubiquinone-9 3-methyltransferase: ubiG.

[Pyridoxal phosphate biosynthesis, erythrose-4P => pyridoxal-P (module M00124, partly present)]
(1) D-Erythrose 4-phosphate <=> 4-Phospho-D-erythronate. Reaction R01825.
(2) 4-Phospho-D-erythronate <=> 2-Oxo-3-hydroxy-4-phosphobutanoate. Reaction R04210.
(3) 2-Oxo-3-hydroxy-4-phosphobutanoate <=> O-Phospho-4-hydroxy-L-threonine. O-Phospho-4-hydroxy-L-threonine + 2-Oxoglutarate <=> 2-Oxo-3-hydroxy-4-phosphobutanoate + L-Glutamate (R05085, EC 2.6.1.52). Catalysed by phosphoserine aminotransferase: serC (EC580_009520).
(4) O-Phospho-4-hydroxy-L-threonine <=> 2-Amino-3-oxo-4-phosphonooxybutyrate. O-Phospho-4-hydroxy-L-threonine + NAD+ <=> 2-Amino-3-oxo-4-phosphonooxybutyrate + NADH + H+ (R05681, EC 1.1.1.262). Catalysed by 4-hydroxythreonine-4-phosphate dehydrogenase: pdxA (EC580_001710).
(5) 2-Amino-3-oxo-4-phosphonooxybutyrate <=> 3-Amino-2-oxopropyl phosphate. 2-Amino-3-oxo-4-phosphonooxybutyrate <=> 3-Amino-2-oxopropyl phosphate + CO2 (R07406, EC 1.1.1.262). Catalysed by 4-hydroxythreonine-4-phosphate dehydrogenase: pdxA.
(6) 3-Amino-2-oxopropyl phosphate <=> Pyridoxine phosphate. 3-Amino-2-oxopropyl phosphate + 1-Deoxy-D-xylulose 5-phosphate <=> Pyridoxine phosphate + Orthophosphate + 2 H2O (R05838, EC 2.6.99.2). Catalysed by pyridoxine 5-phosphate synthase: pdxJ (EC580_006030).
(7) Pyridoxine phosphate <=> Pyridoxal phosphate. Pyridoxine phosphate + Oxygen <=> Hydrogen peroxide + Pyridoxal phosphate (R00278, EC 1.4.3.5). Catalysed by pyridoxamine 5'-phosphate oxidase: pdxH (EC580_001850).

[C5 isoprenoid biosynthesis, non-mevalonate pathway (module M00096, partly present)]
(1) D-Glyceraldehyde 3-phosphate + Pyruvate <=> 1-Deoxy-D-xylulose 5-phosphate. Reaction R05636.
(2) 1-Deoxy-D-xylulose 5-phosphate <=> 2-C-Methyl-D-erythritol 4-phosphate. 2-C-Methyl-D-erythritol 4-phosphate + NADP+ <=> 1-Deoxy-D-xylulose 5-phosphate + NADPH + H+ (R05688, EC 1.1.1.267). Catalysed by 1-deoxy-D-xylulose-5-phosphate reductoisomerase: ispC (EC580_006990).
(3) 2-C-Methyl-D-erythritol 4-phosphate <=> 4-(Cytidine 5'-diphospho)-2-C-methyl-D-erythritol. Reaction R05633.
(4) 4-(Cytidine 5'-diphospho)-2-C-methyl-D-erythritol <=> 2-Phospho-4-(cytidine 5'-diphospho)-2-C-methyl-D-erythritol. 4-(Cytidine 5'-diphospho)-2-C-methyl-D-erythritol + ATP <=> 2-Phospho-4-(cytidine 5'-diphospho)-2-C-methyl-D-erythritol + ADP (R05634, EC 2.7.1.148). Catalysed by 4-diphosphocytidyl-2-C-methyl-D-erythritol kinase: ispE (EC580_010950).
(5) 2-Phospho-4-(cytidine 5'-diphospho)-2-C-methyl-D-erythritol <=> 2-C-Methyl-D-erythritol 2,4-cyclodiphosphate. 2-Phospho-4-(cytidine 5'-diphospho)-2-C-methyl-D-erythritol <=> 2-C-Methyl-D-erythritol 2,4-cyclodiphosphate + CMP (R05637, EC 4.6.1.12). Catalysed by 2-C-methyl-D-erythritol 2,4-cyclodiphosphate synthase: ispF (EC580_010035).
(6) 2-C-Methyl-D-erythritol 2,4-cyclodiphosphate <=> 1-Hydroxy-2-methyl-2-butenyl 4-diphosphate. 2-C-Methyl-D-erythritol 2,4-cyclodiphosphate + 2 Reduced ferredoxin <=> 1-Hydroxy-2-methyl-2-butenyl 4-diphosphate + H2O + 2 Oxidized ferredoxin (R08689, EC 1.17.7.1). Catalysed by (E)-4-hydroxy-3-methylbut-2-enyl-diphosphate synthase: ispG (EC580_005005). Alternatively: 1-Hydroxy-2-methyl-2-butenyl 4-diphosphate + H2O + Oxidized flavodoxin <=> 2-C-Methyl-D-erythritol 2,4-cyclodiphosphate + Reduced flavodoxin (R10859, EC 1.17.7.3). Catalysed by (E)-4-hydroxy-3-methylbut-2-enyl-diphosphate synthase: ispG.
(7) 1-Hydroxy-2-methyl-2-butenyl 4-diphosphate <=> Isopentenyl diphosphate. Reaction R05884.
(8) Isopentenyl diphosphate <=> Dimethylallyl diphosphate. Reaction R01123.

[Guanine ribonucleotide biosynthesis, IMP => GDP,GTP (module M00050, partly present)]
(1) IMP <=> Xanthosine 5'-phosphate. Reaction R01130.
(2) Xanthosine 5'-phosphate <=> GMP. ATP + Xanthosine 5'-phosphate + Ammonia <=> AMP + Diphosphate + GMP (R01230, EC 6.3.5.2). Catalysed by GMP synthase (glutamine-hydrolysing): guaA (EC580_005180). Alternatively: ATP + Xanthosine 5'-phosphate + L-Glutamine + H2O <=> AMP + Diphosphate + GMP + L-Glutamate (R01231, EC 6.3.5.2). Catalysed by GMP synthase (glutamine-hydrolysing): guaA.
(3) GMP <=> GDP. ATP + GMP <=> ADP + GDP (R00332, EC 2.7.4.8). Catalysed by guanylate kinase: gmk (EC580_011305).
(4) GDP <=> GTP. ATP + GDP <=> ADP + GTP (R00330, EC 2.7.4.6). Catalysed by nucleoside-diphosphate kinase: ndk.

[Deoxyribonucleotide biosynthesis, ADP/GDP/CDP/UDP => dATP/dGTP/dCTP/dUTP (module M00053, partly present)]
(1) ADP <=> dADP. Reaction R02017.
(2) dADP <=> dATP. ATP + dADP <=> ADP + dATP (R01137, EC 2.7.4.6). Catalysed by nucleoside-diphosphate kinase: ndk.
(3) New starting compound: GDP <=> dGDP. Reaction R02019.
(4) dGDP <=> dGTP. ATP + dGDP <=> ADP + dGTP (R01857, EC 2.7.4.6). Catalysed by nucleoside-diphosphate kinase: ndk.
(5) New starting compound: CDP <=> dCDP. Reaction R02024.
(6) dCDP <=> dCTP. ATP + dCDP <=> ADP + dCTP (R02326, EC 2.7.4.6). Catalysed by nucleoside-diphosphate kinase: ndk.
(7) New starting compound: UDP <=> dUDP. Reaction R02018.
(8) dUDP <=> dUTP. Reaction R02331 (ndk), as in step 2 of module M00938.

[Ornithine-ammonia cycle (module M00978, partly present)]
(1) Ammonia <=> L-Glutamine. ATP + L-Glutamate + Ammonia <=> ADP + Orthophosphate + L-Glutamine (R00253, EC 6.3.1.2). Catalysed by glutamine synthetase: EC580_004720.
(2) L-Glutamine <=> Carbamoyl phosphate. 2 ATP + L-Glutamine + HCO3- + H2O <=> 2 ADP + Orthophosphate + L-Glutamate + Carbamoyl phosphate (R00575, EC 6.3.5.5). Catalysed by carbamoyl-phosphate synthase large subunit: carB (EC580_001920); carbamoyl-phosphate synthase small subunit: carA (EC580_001925).
(3) Carbamoyl phosphate <=> L-Citrulline. Carbamoyl phosphate + L-Ornithine <=> Orthophosphate + L-Citrulline (R01398, EC 2.1.3.3). Catalysed by ornithine carbamoyltransferase: argF (EC580_009815).
(4) L-Citrulline <=> N-(L-Arginino)succinate. Reaction R01954.
(5) N-(L-Arginino)succinate <=> L-Arginine. N-(L-Arginino)succinate <=> Fumarate + L-Arginine (R01086, EC 4.3.2.1). Catalysed by argininosuccinate lyase: argH (EC580_012845).
(6) L-Arginine <=> CO2 + Ammonia. Reaction R13308.

[Ornithine biosynthesis, glutamate => ornithine (module M00028, partly present)]
(1) L-Glutamate <=> N-Acetyl-L-glutamate. Acetyl-CoA + L-Glutamate <=> CoA + N-Acetyl-L-glutamate (R00259, EC 2.3.1.1). Catalysed by amino-acid N-acetyltransferase: argA (EC580_004900).
(2) N-Acetyl-L-glutamate <=> N-Acetyl-L-glutamate 5-phosphate. ATP + N-Acetyl-L-glutamate <=> ADP + N-Acetyl-L-glutamate 5-phosphate (R02649, EC 2.7.2.8). Catalysed by acetylglutamate kinase: argB (EC580_002200).
(3) N-Acetyl-L-glutamate 5-phosphate <=> N-Acetyl-L-glutamate 5-semialdehyde. N-Acetyl-L-glutamate 5-semialdehyde + Orthophosphate + NADP+ <=> N-Acetyl-L-glutamate 5-phosphate + NADPH + H+ (R03443, EC 1.2.1.38). Catalysed by N-acetyl-gamma-glutamyl-phosphate reductase: argC (EC580_012765).
(4) N-Acetyl-L-glutamate 5-semialdehyde <=> N-Acetylornithine. Reaction R02283.
(5) N-Acetylornithine <=> L-Ornithine. Reaction R00669 or R02282.

[Pyrimidine ribonucleotide biosynthesis, UMP => UDP/UTP,CDP/CTP (module M00052, partly present)]
(1) UMP <=> UDP. ATP + UMP <=> ADP + UDP (R00158, EC 2.7.4.22). Catalysed by uridylate kinase: pyrH (EC580_007010).
(2) UDP <=> UTP. ATP + UDP <=> ADP + UTP (R00156, EC 2.7.4.6). Catalysed by nucleoside-diphosphate kinase: ndk.
(3) UTP <=> CTP. Reaction R00571 or R00573.
(4) CTP <=> CDP. ATP + CDP <=> ADP + CTP (R00570, EC 2.7.4.6). Catalysed by nucleoside-diphosphate kinase: ndk.

[ADP-LDmanHep biosynthesis, sedoheptulose-7P => ADP-LDmanHep (module M00064, partly present)]
(1) Sedoheptulose 7-phosphate <=> D-glycero-beta-D-manno-Heptose 7-phosphate (R05645, EC 5.3.1.28). Catalysed by D-sedoheptulose 7-phosphate isomerase: rfaE2 (EC580_014085).
(2) D-glycero-beta-D-manno-Heptose 7-phosphate <=> D-glycero-beta-D-manno-Heptose 1,7-bisphosphate. Reaction R05646.
(3) D-glycero-beta-D-manno-Heptose 1,7-bisphosphate <=> D-glycero-beta-D-manno-Heptose 1-phosphate. D-glycero-beta-D-manno-Heptose 1,7-bisphosphate + H2O <=> D-glycero-beta-D-manno-Heptose 1-phosphate + Orthophosphate (R05647, EC 3.1.3.82). Catalysed by D-glycero-D-manno-heptose 1,7-bisphosphate phosphatase: gmhB (EC580_004035).
(4) D-glycero-beta-D-manno-Heptose 1-phosphate <=> ADP-D-glycero-beta-D-manno-heptose. Reaction R05644.
(5) ADP-D-glycero-beta-D-manno-heptose <=> ADP-L-glycero-beta-D-manno-heptose (R05176, EC 5.1.3.20). Catalysed by ADP-L-glycero-D-manno-heptose 6-epimerase: rfaD (EC580_006525).

[C1-unit interconversion, prokaryotes (module M00140, partly present)]
(1) Tetrahydrofolate <=> 5,10-Methylenetetrahydrofolate. 5,10-Methylenetetrahydrofolate + Glycine + H2O <=> Tetrahydrofolate + L-Serine (R00945, EC 2.1.2.1). Catalysed by glycine hydroxymethyltransferase: glyA (EC580_003770).
(2) 5,10-Methylenetetrahydrofolate <=> 5,10-Methenyltetrahydrofolate. 5,10-Methylenetetrahydrofolate + NADP+ <=> 5,10-Methenyltetrahydrofolate + NADPH (R01220, EC 1.5.1.5). Catalysed by methylenetetrahydrofolate dehydrogenase (NADP+) / methenyltetrahydrofolate cyclohydrolase: folD (EC580_004585), folD (EC580_008860).
(3) 5,10-Methenyltetrahydrofolate <=> 10-Formyltetrahydrofolate. 5,10-Methenyltetrahydrofolate + H2O <=> 10-Formyltetrahydrofolate + H+ (R01655, EC 3.5.4.9). Catalysed by methylenetetrahydrofolate dehydrogenase (NADP+) / methenyltetrahydrofolate cyclohydrolase: folD.
(4) 10-Formyltetrahydrofolate <=> Tetrahydrofolate. Reaction R00943.

[NAD biosynthesis, aspartate => quinolinate => NAD (module M00115, partly present)]
(1) L-Aspartate <=> Iminoaspartate. Reaction R00481 or R07410 or R07407.
(2) Iminoaspartate <=> Quinolinate. Quinolinate + 2 H2O + Orthophosphate <=> Iminoaspartate + Glycerone phosphate (R04292, EC 2.5.1.72). Catalysed by quinolinate synthase: nadA (EC580_013340).
(3) Quinolinate <=> Nicotinate D-ribonucleotide. Nicotinate D-ribonucleotide + Diphosphate + CO2 <=> Quinolinate + 5-Phospho-alpha-D-ribose 1-diphosphate (R03348, EC 2.4.2.19). Catalysed by nicotinate-nucleotide pyrophosphorylase (carboxylating): nadC (EC580_003410).
(4) Nicotinate D-ribonucleotide <=> Deamino-NAD+. ATP + Nicotinate D-ribonucleotide <=> Diphosphate + Deamino-NAD+ (R03005, EC 2.7.7.18). Catalysed by nicotinate-nucleotide adenylyltransferase: nadD (EC580_014165).
(5) Deamino-NAD+ <=> NAD+. Reaction R00189 or R00257.

[Isoleucine biosynthesis, pyruvate => 2-oxobutanoate (module M00535, partly present)]
(1) Pyruvate <=> (R)-2-Methylmalate. Reaction R07399.
(2) (R)-2-Methylmalate <=> 2-Methylmaleate. (R)-2-Methylmalate <=> 2-Methylmaleate + H2O (R03896, EC 4.2.1.35). Catalysed by 3-isopropylmalate/(R)-2-methylmalate dehydratase large subunit: leuC; 3-isopropylmalate/(R)-2-methylmalate dehydratase small subunit: leuD.
(3) 2-Methylmaleate <=> D-erythro-3-Methylmalate. 2-Methylmaleate + H2O <=> D-erythro-3-Methylmalate (R03898, EC 4.2.1.35). Catalysed by 3-isopropylmalate/(R)-2-methylmalate dehydratase large subunit: leuC; 3-isopropylmalate/(R)-2-methylmalate dehydratase small subunit: leuD.
(4) D-erythro-3-Methylmalate <=> 2-Oxobutanoate. 2-Oxobutanoate + CO2 + NADH + H+ <=> D-erythro-3-Methylmalate + NAD+ (R00994, EC 1.1.1.85). Catalysed by 3-isopropylmalate dehydrogenase: leuB.

[Thiamine biosynthesis, archaea, AIR (+ NAD+) => TMP/TPP (module M00896, partly present)]
(1) Glycine + NAD+ <=> ADP-5-ethyl-4-methylthiazole-2-carboxylate. Reaction R12026.
(2) ADP-5-ethyl-4-methylthiazole-2-carboxylate <=> 2-(2-Carboxy-4-methylthiazol-5-yl)ethyl phosphate. Reaction R10711.
(3) New starting compound: Aminoimidazole ribotide <=> 4-Amino-2-methyl-5-(phosphooxymethyl)pyrimidine. Aminoimidazole ribotide + S-Adenosyl-L-methionine <=> 4-Amino-2-methyl-5-(phosphooxymethyl)pyrimidine + 5'-Deoxyadenosine + L-Methionine + Formate + CO (R03472, EC 4.1.99.17). Catalysed by phosphomethylpyrimidine synthase: thiC (EC580_008540).
(4) 4-Amino-2-methyl-5-(phosphooxymethyl)pyrimidine <=> 4-Amino-5-hydroxymethyl-2-methylpyrimidine diphosphate. Reaction R04509.
(5) 4-Amino-5-hydroxymethyl-2-methylpyrimidine diphosphate + 2-(2-Carboxy-4-methylthiazol-5-yl)ethyl phosphate <=> Thiamin monophosphate. 4-Amino-5-hydroxymethyl-2-methylpyrimidine diphosphate + 2-(2-Carboxy-4-methylthiazol-5-yl)ethyl phosphate <=> Thiamin monophosphate + Diphosphate + CO2 (R10712, EC 2.5.1.3). Catalysed by thiamine-phosphate pyrophosphorylase: thiE (EC580_014215).
(6) Thiamin monophosphate <=> Thiamin diphosphate. ATP + Thiamin monophosphate <=> ADP + Thiamin diphosphate (R00617, EC 2.7.4.16). Catalysed by thiamine-monophosphate kinase: thiL (EC580_005365).

[Serine biosynthesis, glycerate-3P => serine (module M00020, partly present)]
(1) 3-Phospho-D-glycerate <=> 3-Phosphonooxypyruvate. Reaction R01513.
(2) 3-Phosphonooxypyruvate <=> O-Phospho-L-serine. O-Phospho-L-serine + 2-Oxoglutarate <=> 3-Phosphonooxypyruvate + L-Glutamate (R04173, EC 2.6.1.52). Catalysed by phosphoserine aminotransferase: serC.
(3) O-Phospho-L-serine <=> L-Serine. O-Phospho-L-serine + H2O <=> L-Serine + Orthophosphate (R00582, EC 3.1.3.3). Catalysed by phosphoserine phosphatase: serB (EC580_010050).

[Methionine degradation (module M00035, partly present)]
(1) L-Methionine <=> S-Adenosyl-L-methionine. Orthophosphate + Diphosphate + S-Adenosyl-L-methionine <=> ATP + L-Methionine + H2O (R00177, EC 2.5.1.6). Catalysed by S-adenosylmethionine synthetase: metK (EC580_011860).
(2) S-Adenosyl-L-methionine <=> S-Adenosyl-L-homocysteine. Reaction R04858.
(3) S-Adenosyl-L-homocysteine <=> L-Homocysteine. S-Adenosyl-L-homocysteine + H2O <=> Adenosine + L-Homocysteine (R00192, EC 3.13.2.1). Catalysed by adenosylhomocysteinase: ahcY (EC580_011855).
(4) L-Serine + L-Homocysteine <=> L-Cystathionine. Reaction R01290.

[Polyamine biosynthesis, arginine => agmatine => putrescine => spermidine (module M00133, partly present)]
(1) L-Arginine <=> Agmatine. L-Arginine <=> Agmatine + CO2 (R00566, EC 4.1.1.19). Catalysed by arginine decarboxylase: speA (EC580_006510).
(2) Agmatine <=> Putrescine. Reaction R01157.
(3) New starting compound: S-Adenosyl-L-methionine <=> S-Adenosylmethioninamine. S-Adenosyl-L-methionine + H+ <=> S-Adenosylmethioninamine + CO2 (R00178, EC 4.1.1.50). Catalysed by S-adenosylmethionine decarboxylase: speD (EC580_001565).
(4) S-Adenosylmethioninamine + Putrescine <=> Spermidine. Reaction R01920.

[Proline biosynthesis, glutamate => proline (module M00015, partly present)]
(1) L-Glutamate <=> L-Glutamyl 5-phosphate. ATP + L-Glutamate <=> ADP + L-Glutamyl 5-phosphate (R00239, EC 2.7.2.11). Catalysed by glutamate 5-kinase: proB (EC580_003605).
(2) L-Glutamyl 5-phosphate <=> L-Glutamate 5-semialdehyde. Reaction R03313.
(3) L-Glutamate 5-semialdehyde <=> (S)-1-Pyrroline-5-carboxylate. L-Glutamate 5-semialdehyde <=> (S)-1-Pyrroline-5-carboxylate + H2O (R03314). Non-enzymatic.
(4) (S)-1-Pyrroline-5-carboxylate <=> L-Proline. L-Proline + NADP+ <=> (S)-1-Pyrroline-5-carboxylate + NADPH + H+ (R01251, EC 1.5.1.2). Catalysed by pyrroline-5-carboxylate reductase: proC (EC580_002235).

[GDP-DDmanHep biosynthesis, sedoheptulose-7P => GDP-DDmanHep (module M01028, partly present)]
(1) Sedoheptulose 7-phosphate <=> D-glycero-alpha-D-manno-Heptose 7-phosphate (R09769, EC 5.3.1.28). Catalysed by D-sedoheptulose 7-phosphate isomerase: rfaE2.
(2) D-glycero-alpha-D-manno-Heptose 7-phosphate <=> D-glycero-alpha-D-manno-Heptose 1,7-bisphosphate. Reaction R09770.
(3) D-glycero-alpha-D-manno-Heptose 1,7-bisphosphate <=> D-glycero-alpha-D-manno-Heptose 1-phosphate. D-glycero-alpha-D-manno-Heptose 1,7-bisphosphate + H2O <=> D-glycero-alpha-D-manno-Heptose 1-phosphate + Orthophosphate (R09771, EC 3.1.3.83). Catalysed by D-glycero-D-manno-heptose 1,7-bisphosphate phosphatase: gmhB.
(4) D-glycero-alpha-D-manno-Heptose 1-phosphate <=> GDP-D-glycero-alpha-D-manno-heptose. Reaction R09772.

[CDP-Abe biosynthesis, Glc-1P => CDP-Abe (module M01030, partly present)]
(1) D-Glucose 1-phosphate <=> CDP-glucose. CTP + D-Glucose 1-phosphate <=> Diphosphate + CDP-glucose (R00956, EC 2.7.7.33). Catalysed by glucose-1-phosphate cytidylyltransferase: rfbF (EC580_011500).
(2) CDP-glucose <=> CDP-4-dehydro-6-deoxy-D-glucose. CDP-glucose <=> CDP-4-dehydro-6-deoxy-D-glucose + H2O (R02426, EC 4.2.1.45). Catalysed by CDP-glucose 4,6-dehydratase: rfbG (EC580_011505).
(3) CDP-4-dehydro-6-deoxy-D-glucose <=> CDP-4-dehydro-3,6-dideoxy-D-glucose. Reaction R03391 or R03392.
(4) CDP-4-dehydro-3,6-dideoxy-D-glucose <=> CDP-abequose. Reaction R08711.

[Further reactions]
  Acetyl-[acyl-carrier protein] + Malonyl-[acyl-carrier protein] <=> Acetoacetyl-[acp]. Acetyl-[acyl-carrier protein] + Malonyl-[acyl-carrier protein] <=> Acetoacetyl-[acp] + CO2 + Acyl-carrier protein (R04355, EC 2.3.1.179). Catalysed by 3-oxoacyl-[acyl-carrier-protein] synthase II: fabF (EC580_008790).
  Butyryl-[acp] + Malonyl-[acyl-carrier protein] <=> 3-Oxohexanoyl-[acp]. Butyryl-[acp] + Malonyl-[acyl-carrier protein] <=> 3-Oxohexanoyl-[acp] + CO2 + Acyl-carrier protein (R04952, EC 2.3.1.179). Catalysed by 3-oxoacyl-[acyl-carrier-protein] synthase II: fabF.
  Hexanoyl-[acp] + Malonyl-[acyl-carrier protein] <=> 3-Oxooctanoyl-[acp]. Hexanoyl-[acp] + Malonyl-[acyl-carrier protein] <=> 3-Oxooctanoyl-[acp] + CO2 + Acyl-carrier protein (R04957, EC 2.3.1.179). Catalysed by 3-oxoacyl-[acyl-carrier-protein] synthase II: fabF.
  Octanoyl-[acp] + Malonyl-[acyl-carrier protein] <=> 3-Oxodecanoyl-[acp]. Octanoyl-[acp] + Malonyl-[acyl-carrier protein] <=> 3-Oxodecanoyl-[acp] + CO2 + Acyl-carrier protein (R04960, EC 2.3.1.179). Catalysed by 3-oxoacyl-[acyl-carrier-protein] synthase II: fabF.
  Decanoyl-[acp] + Malonyl-[acyl-carrier protein] <=> 3-Oxododecanoyl-[acp]. Decanoyl-[acp] + Malonyl-[acyl-carrier protein] <=> 3-Oxododecanoyl-[acp] + CO2 + Acyl-carrier protein (R04963, EC 2.3.1.179). Catalysed by 3-oxoacyl-[acyl-carrier-protein] synthase II: fabF.
  Dodecanoyl-[acyl-carrier protein] + Malonyl-[acyl-carrier protein] <=> 3-Oxotetradecanoyl-[acp]. Dodecanoyl-[acyl-carrier protein] + Malonyl-[acyl-carrier protein] <=> 3-Oxotetradecanoyl-[acp] + CO2 + Acyl-carrier protein (R04726, EC 2.3.1.179). Catalysed by 3-oxoacyl-[acyl-carrier-protein] synthase II: fabF.
  Tetradecanoyl-[acp] + Malonyl-[acyl-carrier protein] <=> 3-Oxohexadecanoyl-[acp]. Tetradecanoyl-[acp] + Malonyl-[acyl-carrier protein] <=> 3-Oxohexadecanoyl-[acp] + CO2 + Acyl-carrier protein (R04968, EC 2.3.1.179). Catalysed by 3-oxoacyl-[acyl-carrier-protein] synthase II: fabF.
  Acetyl-CoA <=> Malonyl-CoA. ATP + Acetyl-CoA + HCO3- <=> ADP + Orthophosphate + Malonyl-CoA (R00742, EC 6.4.1.2). Catalysed by acetyl-CoA carboxylase, biotin carboxylase subunit: accC (EC580_002100); acetyl-CoA carboxylase carboxyl transferase subunit beta: accD (EC580_007390); acetyl-CoA carboxylase biotin carboxyl carrier protein: accB (EC580_002105).
  Fumarate <=> (S)-Malate. (S)-Malate <=> Fumarate + H2O (R01082, EC 4.2.1.2). Catalysed by fumarate hydratase, class II: fumC (EC580_010195).
  Phosphoenolpyruvate <=> Oxaloacetate. Orthophosphate + Oxaloacetate <=> H2O + Phosphoenolpyruvate + CO2 (R00345, EC 4.1.1.31). Catalysed by phosphoenolpyruvate carboxylase: ppc (EC580_008830).
  Succinate <=> Succinyl-CoA. ATP + Succinate + CoA <=> ADP + Orthophosphate + Succinyl-CoA (R00405, EC 6.2.1.5). Catalysed by succinyl-CoA synthetase alpha subunit: sucD (EC580_009735); succinyl-CoA synthetase beta subunit: sucC (EC580_009745).
  2-Oxoglutarate + Acetyl-CoA <=> (R)-2-Hydroxybutane-1,2,4-tricarboxylate. Acetyl-CoA + H2O + 2-Oxoglutarate <=> (R)-2-Hydroxybutane-1,2,4-tricarboxylate + CoA (R00271, EC 2.3.3.14). Catalysed by homocitrate synthase NifV: nifV (EC580_013510).
  2-Oxoglutarate <=> L-Glutamate. L-Glutamate + NADP+ + H2O <=> 2-Oxoglutarate + Ammonia + NADPH + H+ (R00248, EC 1.4.1.13). Catalysed by glutamate synthase (NADPH) large chain: gltB (EC580_008610).
  D-Fructose 1,6-bisphosphate <=> D-Fructose 6-phosphate. D-Fructose 1,6-bisphosphate + H2O <=> D-Fructose 6-phosphate + Orthophosphate (R00762, EC 3.1.3.11). Catalysed by fructose-1,6-bisphosphatase II: glpX (EC580_013235).
  7,8-Dihydroneopterin <=> 6-(Hydroxymethyl)-7,8-dihydropterin. 7,8-Dihydroneopterin <=> Glycolaldehyde + 6-(Hydroxymethyl)-7,8-dihydropterin (R03504, EC 4.1.2.25). Catalysed by 7,8-dihydroneopterin aldolase/epimerase/oxygenase: folB (EC580_001275).
  6-(Hydroxymethyl)-7,8-dihydropterin <=> Dihydropteroate. 6-(Hydroxymethyl)-7,8-dihydropterin + 4-Aminobenzoate <=> Dihydropteroate + H2O (R03066, EC 2.5.1.15). Catalysed by dihydropteroate synthase: folP (EC580_010805).
  6-Hydroxymethyl-7,8-dihydropterin diphosphate <=> Dihydropteroate. 6-Hydroxymethyl-7,8-dihydropterin diphosphate + 4-Aminobenzoate <=> Diphosphate + Dihydropteroate (R03067, EC 2.5.1.15). Catalysed by dihydropteroate synthase: folP.
  S-Methyl-5-thio-D-ribose 1-phosphate <=> S-Methyl-5-thio-D-ribulose 1-phosphate (R04420, EC 5.3.1.23). Catalysed by methylthioribose-1-phosphate isomerase: mtnA (EC580_009530).
  S-Methyl-5-thio-D-ribulose 1-phosphate <=> 2,3-Diketo-5-methylthiopentyl-1-phosphate. S-Methyl-5-thio-D-ribulose 1-phosphate <=> 2,3-Diketo-5-methylthiopentyl-1-phosphate + H2O (R07392, EC 4.2.1.109). Catalysed by methylthioribulose-1-phosphate dehydratase: mtnB (EC580_009690).
  Uroporphyrinogen III <=> Precorrin 2. 2 S-Adenosyl-L-methionine + Uroporphyrinogen III <=> 2 S-Adenosyl-L-homocysteine + Precorrin 2 (R03194, EC 2.1.1.107). Catalysed by uroporphyrin-III C-methyltransferase: cobA (EC580_001325).
  Glycine <=> Ammonia. Glycine + Tetrahydrofolate + NAD+ <=> 5,10-Methylenetetrahydrofolate + Ammonia + CO2 + NADH + H+ (R01221, EC 1.4.1.27). Catalysed by glycine cleavage system T protein (aminomethyltransferase): gcvT (EC580_005280).
  Malonyl-[acyl-carrier protein] <=> Malonyl-[acp] methyl ester. S-Adenosyl-L-methionine + Malonyl-[acyl-carrier protein] <=> S-Adenosyl-L-homocysteine + Malonyl-[acp] methyl ester (R09543, EC 2.1.1.197). Catalysed by malonyl-CoA O-methyltransferase: bioC (EC580_002135).
  Malonyl-[acp] methyl ester <=> 3-Ketoglutaryl-[acp] methyl ester. Malonyl-[acp] methyl ester + Malonyl-[acyl-carrier protein] <=> 3-Ketoglutaryl-[acp] methyl ester + CO2 + Acyl-carrier protein (R10115, EC 2.3.1.179). Catalysed by 3-oxoacyl-[acyl-carrier-protein] synthase II: fabF.
  Glutaryl-[acp] methyl ester <=> 3-Ketopimeloyl-[acp] methyl ester. Glutaryl-[acp] methyl ester + Malonyl-[acyl-carrier protein] <=> 3-Ketopimeloyl-[acp] methyl ester + CO2 + Acyl-carrier protein (R10119, EC 2.3.1.179). Catalysed by 3-oxoacyl-[acyl-carrier-protein] synthase II: fabF.
  GTP <=> 2,5-Diamino-6-(5-phospho-D-ribosylamino)pyrimidin-4(3H)-one. GTP + 4 H2O <=> Formate + 2,5-Diamino-6-(5-phospho-D-ribosylamino)pyrimidin-4(3H)-one + 2 Orthophosphate (R00425, EC 3.5.4.25). Catalysed by 3,4-dihydroxy 2-butanone 4-phosphate synthase / GTP cyclohydrolase II: ribB (EC580_003790).
  2,5-Diamino-6-(5-phospho-D-ribosylamino)pyrimidin-4(3H)-one <=> 5-Amino-6-(5'-phosphoribosylamino)uracil. 2,5-Diamino-6-(5-phospho-D-ribosylamino)pyrimidin-4(3H)-one + H2O <=> 5-Amino-6-(5'-phosphoribosylamino)uracil + Ammonia (R03459, EC 3.5.4.26). Catalysed by diaminohydroxyphosphoribosylaminopyrimidine deaminase / 5-amino-6-(5-phosphoribosylamino)uracil reductase: ribD (EC580_003780).
